Lactobacillus acidophilus DSM 20242 (Tjmoutinho/Lactobacillus): One carbon pool by folate
Organism: Lactobacillus acidophilus DSM 20242
10 reactions and 7 genes.
The model file names no subsystems; reactions are grouped by the subsystem or pathway that their identifiers have in BiGG, VMH, KEGG or MetaCyc, so a group may be only a fragment of its pathway.

reaction | equation | compartment | EC | gene rule | PMID
5,10-methylenetetrahydrofolate:NADP+ oxidoreductase | NADP + 5-10-Methylenetetrahydrofolate ⇌ NADPH + 5-10-Methenyltetrahydrofolate | cytosol | 1.5.1.5 | 1226679_._3_._peg_._955 and 1226679_._3_._peg_._955 | -
5,10-Methenyltetrahydrofolate 5-hydrolase(decyclizing) | H2O + 5-10-Methenyltetrahydrofolate ⇌ H+ + 10-Formyltetrahydrofolate | cytosol | 3.5.4.9 | (1226679_._3_._peg_._1175 or 1226679_._3_._peg_._789) or (1226679_._3_._peg_._955 and 1226679_._3_._peg_._955) | -
Formate:tetrahydrofolate ligase (ADP-forming) | ATP + Formate + Tetrahydrofolate ⇌ ADP + Phosphate + 10-Formyltetrahydrofolate | cytosol | 6.3.4.3 | 1226679_._3_._peg_._1175 or 1226679_._3_._peg_._789 | -
rxn03005 | 2 H+ + Tetrahydrofolate + N-Formyl-GAR ⇌ H2O + 5-10-Methenyltetrahydrofolate + GAR | cytosol | 2.1.2.2 | 1226679_._3_._peg_._1166 | -
S-Aminomethyldihydrolipoylprotein:(6S)-tetrahydrofolate aminomethyltransferase (ammonia-forming) | H2O + 5-10-Methenyltetrahydrofolate ⇌ H+ + 5-Formyltetrahydrofolate | cytosol | 2.1.2.10 | 1226679_._3_._peg_._1166 | -
5-Formyltetrahydrofolate:L-glutamate N-formiminotransferase | L-Glutamate + 5-Formyltetrahydrofolate ⇌ H+ + Tetrahydrofolate + N-Formyl-L-glutamate | cytosol | 2.1.2.5 | 1226679_._3_._peg_._945 | -
5,6,7,8-Tetrahydrofolate:NADP+ oxidoreductase | NADP + Tetrahydrofolate ⇌ NADPH + H+ + Dihydrofolate | cytosol | 1.5.1.3 | 1226679_._3_._peg_._509 | -
Dihydrofolate:NADP+ oxidoreductase | NADP + Dihydrofolate ⇌ NADPH + H+ + Folate | cytosol | 1.5.1.3 | 1226679_._3_._peg_._509 | -
5-Formyltetrahydrofolate cyclo-ligase (ADP-forming) | ATP + 5-Formyltetrahydrofolate → ADP + Phosphate + 5-10-Methenyltetrahydrofolate | cytosol | 6.3.3.2 | 1226679_._3_._peg_._1122 | -
5-methyltetrahydrofolate:NADP+ oxidoreductase | NADPH + H+ + 5-10-Methylenetetrahydrofolate → NADP + 5-Methyltetrahydrofolate | cytosol | 1.5.1.20 | - | -

Genes: 1226679_._3_._peg_._955, 1226679_._3_._peg_._945, 1226679_._3_._peg_._1175, 1226679_._3_._peg_._789, 1226679_._3_._peg_._1122, 1226679_._3_._peg_._1166, 1226679_._3_._peg_._509